Reactions with no subsystem in Proteus penneri ATCC 35198
Subsystem of AGORA 1.03 Proteus penneri ATCC 35198, a genome-scale metabolic model of Proteus penneri ATCC 35198. It holds 17 reactions and 71 genes.

reaction | equation | compartment | EC | gene rule | PMID
ATP synthase (four protons for one ATP) | ADP [cytosol] + 4 H+ [extracellular space] + phosphate [cytosol] => ATP [cytosol] + H2O [cytosol] + 3 H+ [cytosol] | several | - | g.1703.peg.862 and (g.1703.peg.73 or g.1703.peg.922) and unknown gene and g.1703.peg.177 and g.1703.peg.132 and unknown genes and g.1703.peg.785 and g.1703.peg.481 | -
cytochrome oxidase bd (ubiquinol-8: 2 protons) | 2 H+ [cytosol] + 0.5 O2 [cytosol] + Ubiquinol-8 [cytosol] => H2O [cytosol] + 2 H+ [extracellular space] + Ubiquinone-8 [cytosol] | several | - | g.1703.peg.1329 or g.1703.peg.1431 or g.1703.peg.1577 or g.1703.peg.1690 or ((g.1703.peg.2963 or g.1703.peg.3147) and (g.1703.peg.2711 or g.1703.peg.2449 or g.1703.peg.3204 or g.1703.peg.2767)) or (unknown gene and g.1703.peg.3936 and unknown genes or ((g.1703.peg.3477 or g.1703.peg.1542) and unknown genes and g.1703.peg.3347) | -
formate dehydrogenase (quinone-8: 2 protons) | Formate [cytosol] + 3 H+ [cytosol] + Ubiquinone-8 [cytosol] => CO2 [cytosol] + 2 H+ [extracellular space] + Ubiquinol-8 [cytosol] | several | 1.2.2.1 | g.1703.peg.562 and (g.1703.peg.1501 or g.1703.peg.1360) and unknown genes and g.1703.peg.682 and (g.1703.peg.697 or g.1703.peg.709 or g.1703.peg.912 or g.1703.peg.290 or g.1703.peg.601) | -
ferredoxin oxidoreductase | Reduced ferredoxin + NADP+ <=> Oxidized ferredoxin + H+ + NADPH | cytosol | - | g.1703.peg.46 or g.1703.peg.762 or g.1703.peg.897 | -
hydrogenase (ubiquinone-8: 2 protons) | Hydrogen [cytosol] + 2 H+ [cytosol] + Ubiquinone-8 [cytosol] => 2 H+ [extracellular space] + Ubiquinol-8 [cytosol] | several | - | ((g.1703.peg.1804 or g.1703.peg.1207 or g.1703.peg.1052) and g.1703.peg.1266) or unknown genes and (g.1703.peg.3204 or g.1703.peg.2767 or g.1703.peg.2711 or g.1703.peg.2449)) | -
NADH dehydrogenase (ubiquinone-8 ) | H+ + NADH + Ubiquinone-8 => NAD+ + Ubiquinol-8 | cytosol | - | g.1703.peg.3538 | -
NADH dehydrogenase (ubiquinone-8 & 3.5 protons) | 4.5 H+ [cytosol] + NADH [cytosol] + Ubiquinone-8 [cytosol] => 3.5 H+ [extracellular space] + NAD+ [cytosol] + Ubiquinol-8 [cytosol] | several | 1.6.5.3 | (g.1703.peg.2655 or g.1703.peg.2004 or g.1703.peg.2182) and g.1703.peg.2031 and (g.1703.peg.2182 or g.1703.peg.2004 or g.1703.peg.2655) and unknown gene and g.1703.peg.2251 and (g.1703.peg.2788 or g.1703.peg.2716) and g.1703.peg.2903 and g.1703.peg.2298 and g.1703.peg.2001 and g.1703.peg.2230 and g.1703.peg.2915 and (g.1703.peg.2499 or g.1703.peg.2596) and g.1703.peg.2526 and g.1703.peg.2452 | -
cytochrome oxidase bd (menaquinol-8: 2 protons) | 2 H+ [cytosol] + Menaquinol 8 [cytosol] + 0.5 O2 [cytosol] => H2O [cytosol] + 2 H+ [extracellular space] + Menaquinone 8 [cytosol] | several | - | g.1703.peg.1329 or (g.1703.peg.2767 or g.1703.peg.3204 or g.1703.peg.2449 or g.1703.peg.2711) or g.1703.peg.1431 or (g.1703.peg.2963 or g.1703.peg.3147) or g.1703.peg.3936 or g.1703.peg.1577 or g.1703.peg.1690 | -
Hydrogenase (menaquinone8: 2 protons) | Hydrogen [cytosol] + 2 H+ [cytosol] + Menaquinone 8 [cytosol] => 2 H+ [extracellular space] + Menaquinol 8 [cytosol] | several | - | g.1703.peg.1266 and (g.1703.peg.1804 or g.1703.peg.1207 or g.1703.peg.1052) | -
Dimethyl sulfoxide reductase (Menaquinol 8) | Dimethyl sulfoxide + Menaquinol 8 => Dimethyl sulfide + H2O + Menaquinone 8 | cytosol | - | (g.1703.peg.2139 or g.1703.peg.3794 or g.1703.peg.2624 or g.1703.peg.2775 or g.1703.peg.667 or g.1703.peg.3692 or g.1703.peg.2562 or g.1703.peg.984) and (g.1703.peg.2634 or g.1703.peg.2239 or g.1703.peg.3950 or g.1703.peg.514 or g.1703.peg.2128) and (g.1703.peg.2959 or g.1703.peg.160 or g.1703.peg.2367 or g.1703.peg.3093) | -
NADH dehydrogenase (menaquinone-8 & 0 protons) | H+ + Menaquinone 8 + NADH => Menaquinol 8 + NAD+ | cytosol | - | g.1703.peg.3538 | -
Trimethylamine N-oxide reductase (menaquinol 8) | H+ + Menaquinol 8 + Trimethylamine N-oxide => H2O + Menaquinone 8 + trimethylamine | cytosol | - | (g.1703.peg.2634 or g.1703.peg.2239 or g.1703.peg.3950 or g.1703.peg.514 or g.1703.peg.2128) and (g.1703.peg.2367 or g.1703.peg.3093 or g.1703.peg.160 or g.1703.peg.2959) and (g.1703.peg.3794 or g.1703.peg.2139 or g.1703.peg.2624 or g.1703.peg.667 or g.1703.peg.2775 or g.1703.peg.3692 or g.1703.peg.2562 or g.1703.peg.984) | -
biomass251 | 0.0030965 10-Formyltetrahydrofolate + 0.0030965 2-Demethylmenaquinone 8 + 0.0030965 5-Methyltetrahydrofolate + 0.0030965 acyl carrier protein + 0.025011 Peptidoglycan polymer (n subunits) + 0.0030965 Adenosylcobalamin + 0.42793 L-alanine + 0.0030965 S-Adenosyl-L-methionine + 0.2467 L-argininium(1+) + 0.20083 L-asparagine + 0.20083 L-aspartate(1-) + 40.1102 ATP + 0.0030965 calcium(2+) + 0.0030965 Chloride + 0.010648 cardiolipin (tetraoctadecanoyl, n-C18:0) + 0.010648 cardiolipin (14-methyl-hexadecanoyl, anteiso-C17) + 0.010648 cardiolipin (15-methyl-hexadecanoyl, iso-C17) + 0.0030965 CoA + 0.0030965 Co2+ + 0.025011 core oligosaccharide lipid A + 0.084104 CTP + 0.0030965 Cu2+ + 0.076146 L-cysteine + 0.019921 dATP + 0.012125 dCTP + 0.012125 dGTP + DNA replication + 0.019921 dTTP + 0.0030965 FAD + 0.0030965 Fe2+ + 0.0030965 Fe3+ + 0.21909 L-glutamine + 0.21909 L-glutamate(1-) + 0.50987 Glycine + 0.0030965 Reduced glutathione + 0.13541 GTP + 35.5403 H2O + 0.079264 L-histidine + 0.2418 L-isoleucine + 0.0030965 potassium + 0.37539 L-leucine + 0.28544 L-lysinium(1+) + 0.1278 L-methionine + 0.0030965 magnesium + 0.0030965 Mn2+ + 0.0030965 Menaquinone 8 + 0.0030965 NAD+ + 0.0030965 NADP+ + 0.010648 phosphatidylethanolamine (dioctadecanoyl, n-C18:0) + 0.010648 Phosphatidylethanolamine (14-methyl-hexadecanoyl, anteiso-C17) + 0.010648 Phosphatidylethanolamine (15-methyl-hexadecanoyl, iso-C17) + 0.010648 Phosphatidylglycerol (dioctadecanoyl, n-C18:0) + 0.010648 Phosphatidylglycerol (14-methyl-hexadecanoyl, anteiso-C17) + 0.010648 Phosphatidylglycerol (15-methyl-hexadecanoyl, iso-C17) + 0.15452 L-phenylalanine + 0.0030965 Protoheme + 0.18435 L-proline + Protein biosynthesis + 0.0030965 Putrescine + 0.0030965 Pyridoxal 5-phosphate + 0.0030965 Ubiquinone-8 + 0.0030965 Riboflavin + RNA transcription + 0.17946 L-serine + 0.0030965 Siroheme + 0.0030965 sulfate + 0.0030965 Spermidine + 0.0030965 5,6,7,8-Tetrahydrofolate + 0.0030965 Thiamine diphosphate + 0.21107 L-threonine + 0.047202 L-tryptophan + 0.12068 L-tyrosine + 0.025011 Undecaprenyl diphosphate + 0.090832 UTP + 0.35223 L-valine + 0.0030965 Zinc => 0.025011 Peptidoglycan polymer (n-1 subunits) + 40 ADP + 0.0030965 apoprotein + Produced biomass + 0.0030965 Cobinamide + 0.0030965 5,6-Dimethylbenzimidazole + 40 H+ + 39.9969 phosphate + 0.48461 Diphosphate | cytosol | - | - | -
Dimethyl sulfoxide reductase (Demethylmenaquinol 8) | 2-Demethylmenaquinol 8 + Dimethyl sulfoxide => 2-Demethylmenaquinone 8 + Dimethyl sulfide + H2O | cytosol | - | (g.1703.peg.984 or g.1703.peg.2562 or g.1703.peg.3794 or g.1703.peg.2624 or g.1703.peg.2139 or g.1703.peg.3692 or g.1703.peg.667 or g.1703.peg.2775) and (g.1703.peg.2634 or g.1703.peg.2239 or g.1703.peg.514 or g.1703.peg.3950 or g.1703.peg.2128) and (g.1703.peg.2959 or g.1703.peg.160 or g.1703.peg.3093 or g.1703.peg.2367) | -
Hydrogenase (Demethylmenaquinone-8: 2 protons) | 2-Demethylmenaquinone 8 + Hydrogen => 2-Demethylmenaquinol 8 | cytosol | 1.18.99.1 | g.1703.peg.1266 and (g.1703.peg.1804 or g.1703.peg.1052 or g.1703.peg.1207) | -
Trimethylamine N-oxide reductase (demethylmenaquinol 8) | 2-Demethylmenaquinol 8 + H+ + Trimethylamine N-oxide => 2-Demethylmenaquinone 8 + H2O + trimethylamine | cytosol | - | (g.1703.peg.2367 or g.1703.peg.3093 or g.1703.peg.160 or g.1703.peg.2959) and (g.1703.peg.2239 or g.1703.peg.2634 or g.1703.peg.2128 or g.1703.peg.514 or g.1703.peg.3950) and (g.1703.peg.2139 or g.1703.peg.3794 or g.1703.peg.2624 or g.1703.peg.3692 or g.1703.peg.2775 or g.1703.peg.667 or g.1703.peg.984 or g.1703.peg.2562) | -
NADH dehydrogenase (demethylmenaquinone-8 & 0 protons) | 2-Demethylmenaquinone 8 + H+ + NADH => 2-Demethylmenaquinol 8 + NAD+ | cytosol | - | g.1703.peg.3538 | -